Beta oxidation of di-unsaturated fatty acids (n-6) (peroxisomal) in Homo sapiens
Subsystem of blankName (saracardoso/Metabolic_Models), a genome-scale metabolic model of Homo sapiens. It holds 19 reactions and 11 genes.

1. MAR03301, EC 1.3.3.6
   linoleoyl-CoA + O2 => H2O2 + trans,cis,cis-2,9,12-octadecatrienoyl-CoA  (peroxisome)
   Genes: ACOX3 or ACOX1
   Evidence: PMID 8973539, 10407780, 11356167

2. MAR03302, EC 4.2.1.17
   H2O + trans,cis,cis-2,9,12-octadecatrienoyl-CoA => (3S)-3-hydroxylinoleoyl-CoA  (peroxisome)
   Genes: HADHA and EHHADH and ECI1 and ECI2
   Evidence: PMID 9920399, 10407780, 7923814, 9568246

3. MAR03304, EC 1.1.1.35, 1.1.1.211
   (3S)-3-hydroxylinoleoyl-CoA + NAD+ => 3-oxolinoleoyl-CoA + H+ + NADH  (peroxisome)
   Genes: ACAA1 and EHHADH and HSD17B4
   Evidence: PMID 7846063

4. MAR03305, EC 2.3.1.16
   3-oxolinoleoyl-CoA + CoA => acetyl-CoA + cis,cis-palmito-7,10-dienoyl-CoA  (peroxisome)
   Genes: ACAA1 and MYO5B
   Evidence: PMID 10407780, 9920399, 7923814, 9568246

5. MAR03306, EC 1.3.3.6
   cis,cis-palmito-7,10-dienoyl-CoA + O2 => H2O2 + trans,cis,cis-2,7,10-hexadecatrienoyl-CoA  (peroxisome)
   Genes: ACOX3 or ACOX1
   Evidence: PMID 8973539, 10407780, 11356167

6. MAR03307, EC 4.2.1.17
   H2O + trans,cis,cis-2,7,10-hexadecatrienoyl-CoA => (3S)-3-hydroxy-cis,cis-palmito-7,10-dienoyl-CoA  (peroxisome)
   Genes: HADHA and EHHADH and ECI1 and ECI2
   Evidence: PMID 9920399, 9568246, 7923814, 10407780, 7775433, 10407780

7. MAR03309, EC 1.1.1.35, 1.1.1.211
   (3S)-3-hydroxy-cis,cis-palmito-7,10-dienoyl-CoA + NAD+ => 3-oxo-cis,cis-7,10-hexadecadienoyl-CoA + H+ + NADH  (peroxisome)
   Genes: ACAA1 and EHHADH and HSD17B4
   Evidence: PMID 10407780, 7775433

8. MAR03310, EC 2.3.1.16
   3-oxo-cis,cis-7,10-hexadecadienoyl-CoA + CoA => acetyl-CoA + cis,cis-myristo-5,8-dienoyl-CoA  (peroxisome)
   Genes: ACAA1 and MYO5B
   Evidence: PMID 10407780, 9568246, 7923814, 9920399, 7775433, 10407780

9. MAR03311, EC 1.3.3.6
   cis,cis-myristo-5,8-dienoyl-CoA + O2 => H2O2 + trans-2-cis,cis-5,8-tetradecatrienoyl-CoA  (peroxisome)
   Genes: ACOX3 or ACOX1
   Evidence: PMID 8973539, 10407780, 11356167

10. MAR03312, EC 4.2.1.17
   H2O + trans-2-cis,cis-5,8-tetradecatrienoyl-CoA => 3(S)-hydroxy-(5Z,8Z)-tetradecadienoyl-CoA  (peroxisome)
   Genes: HADHA and EHHADH and ECI1 and ECI2
   Evidence: PMID 9920399, 10407780, 7923814, 9568246

11. MAR03314, EC 1.1.1.35, 1.1.1.211
   3(S)-hydroxy-(5Z,8Z)-tetradecadienoyl-CoA + NAD+ => 3-oxo-cis,cis-5,8-tetradecadienoyl-CoA + H+ + NADH  (peroxisome)
   Genes: ACAA1 and EHHADH and HSD17B4
   Evidence: PMID 11451959

12. MAR03315, EC 2.3.1.16
   3-oxo-cis,cis-5,8-tetradecadienoyl-CoA + CoA => acetyl-CoA + cis,cis-3,6-dodecadienoyl-CoA  (peroxisome)
   Genes: ACAA1 and MYO5B
   Evidence: PMID 10407780, 9920399, 7923814, 9568246

13. MAR03316, EC 5.3.3.8
   cis,cis-3,6-dodecadienoyl-CoA => trans,cis-lauro-2,6-dienoyl-CoA  (peroxisome)
   Genes: HADHA and EHHADH and ECI1 and ECI2
   Evidence: PMID 10407780
   KEGG R04756; MetaNetX MNXR109096

14. MAR03317, EC 4.2.1.17
   H2O + trans,cis-lauro-2,6-dienoyl-CoA => (3S)-3-hydroxydodec-cis-6-enoyl-CoA  (peroxisome)
   Genes: HADHA and EHHADH and ECI1 and ECI2
   Evidence: PMID 9920399, 10407780, 7923814, 9568246

15. MAR03319, EC 1.1.1.35, 1.1.1.211
   (3S)-3-hydroxydodec-cis-6-enoyl-CoA + NAD+ => 3-oxolaur-6-cis-enoyl-CoA + H+ + NADH  (peroxisome)
   Genes: ACAA1 and EHHADH and HSD17B4

16. MAR03320, EC 2.3.1.16
   3-oxolaur-6-cis-enoyl-CoA + CoA => 4-cis-decenoyl-CoA + acetyl-CoA  (peroxisome)
   Genes: ACAA1 and MYO5B
   Evidence: PMID 7923814, 9920399, 10407780, 9568246

17. MAR03321, EC 1.3.3.6
   4-cis-decenoyl-CoA => 2-trans-4-cis-decadienoyl-CoA + 2 H+  (peroxisome)
   Genes: ACOX3 or ACOX1
   Evidence: PMID 8973539, 10407780, 11356167

18. MAR03322, EC 1.3.1.34
   2-trans-4-cis-decadienoyl-CoA + H+ + NADH => NAD+ + trans-3-decenoyl-CoA  (peroxisome)
   Genes: DECR1 or DECR2
   Evidence: PMID 7775433, 11356164
   MetaNetX MNXR124610

19. MAR03323, EC 5.3.3.8
   (2E)-decenoyl-CoA <=> trans-3-decenoyl-CoA  (peroxisome)
   Genes: HADHA and EHHADH and ECI1 and ECI2